One subsystem of Path2Models BMID000000142815, a genome-scale metabolic model of Helicobacter pylori Rif1: 2 reactions and 2 genes.
The model assigns no subsystems; reactions are grouped by the KEGG pathway of their KEGG reaction, so a group may be only a fragment of its pathway. Arrows are two-way because the pipeline did not curate directions.

reaction | equation | compartment | EC | gene rule | PMID
D-Ribulose-5-phosphate 3-epimerase | D-xylulose 5-phosphate(2-) <=> D-ribulose 5-phosphate(2-) | intracellular | 5.1.3.1 | C695_07165 | -
UTP:alpha-D-glucose-1-phosphate uridylyltransferase | H(+) + diphosphate(3-) + UDP-D-glucose(2-) <=> H(+) + UTP (3-) + alpha-D-glucose 1-phosphate(2-) | intracellular | 2.7.7.9 | C695_03345 | -

Genes: C695_07165, C695_03345

Subsystem: Pentose and glucuronate interconversions